# Naphthalene degradation - Mycobacterium sp. MS1601
KEGG pathway myw00626
Organism: Mycobacterium sp. MS1601 (Prokaryotes > Bacteria > Actinomycetota > Mycobacterium)
Projected from a reference pathway through KEGG orthologs, so not all of it need apply to this organism.
Only part of this genome's gene assignments is listed here.
Class: Metabolism > Xenobiotics biodegradation and metabolism

Reactions:
1-Hydroxymethylnaphthalene => 1-Naphthaldehyde. 1-Hydroxymethylnaphthalene + NAD+ <=> 1-Naphthaldehyde + NADH + H+ (R06917, EC 1.1.1.1). Catalysed by S-(hydroxymethyl)glutathione dehydrogenase / alcohol dehydrogenase: BVC93_08590, BVC93_15120; alcohol dehydrogenase, propanol-preferring: BVC93_06790, BVC93_22225.
(2-Naphthyl)methanol => 2-Naphthaldehyde. (2-Naphthyl)methanol + NAD+ <=> 2-Naphthaldehyde + NADH + H+ (R06927, EC 1.1.1.1). Catalysed by S-(hydroxymethyl)glutathione dehydrogenase / alcohol dehydrogenase: BVC93_08590, BVC93_15120; alcohol dehydrogenase, propanol-preferring: BVC93_06790, BVC93_22225.
